One subsystem of Path2Models BMID000000141033, a genome-scale metabolic model of Pyrococcus horikoshii (strain ATCC 700860 / DSM 12428 / JCM 9974 / NBRC 100139 / OT-3): 21 reactions and 29 genes.
The model assigns no subsystems; reactions are grouped by the KEGG pathway of their KEGG reaction, so a group may be only a fragment of its pathway. Arrows are two-way because the pipeline did not curate directions.

- UDP-D-glucose(2-) ⇌ UDP-alpha-D-galactose in the intracellular. UDP-glucose 4-epimerase (EC 5.1.3.2), encoded by PH_RS01700 or PH_RS08210 or MetaCyc_GJWR_357_MONOMER or MetaCyc_GJWR_1740_MONOMER.
- alpha-D-galactose 1-phosphate(2-) + UDP-D-glucose(2-) ⇌ alpha-D-glucose 1-phosphate(2-) + UDP-alpha-D-galactose in the intracellular. UDP-glucose:alpha-D-galactose-1-phosphate uridylyltransferase (EC 2.7.7.12), encoded by galT or MetaCyc_GJWR_341_MONOMER.
- alpha-D-glucose 6-phosphate(2-) ⇌ alpha-D-glucose 1-phosphate(2-) in the intracellular. alpha-D-Glucose 1-phosphate 1,6-phosphomutase (EC 5.4.2.10, 5.4.2.2, 5.4.2.5, 5.4.2.6, 5.4.2.8), encoded by glmM or MetaCyc_GJWR_917_MONOMER.
- H(+) + diphosphate(3-) + UDP-alpha-D-galactose ⇌ H(+) + UTP (3-) + alpha-D-galactose 1-phosphate(2-) in the intracellular. UTP:alpha-D-galactose-1-phosphate uridylyltransferase (EC 2.7.7.10), encoded by galT or MetaCyc_GJWR_341_MONOMER.
- H(+) + alpha-D-galactose 1-phosphate(2-) + ADP ⇌ ATP + D-galactopyranose in the intracellular. ATP:D-galactose 1-phosphotransferase (EC 2.7.1.6), encoded by PH_RS01645.
- H(+) + diphosphate(3-) + UDP-N-acetyl-alpha-D-glucosamine(2-) ⇌ H(+) + UTP (3-) + N-acetyl-alpha-D-glucosamine 1-phosphate(2-) in the intracellular. UTP:N-acetyl-alpha-D-glucosamine-1-phosphate uridylyltransferase (EC 2.7.7.23), encoded by glmU or MetaCyc_GJWR_1931_MONOMER.
- H(+) + CoA + N-acetyl-alpha-D-glucosamine 1-phosphate(2-) ⇌ acetyl-CoA(4-) + alpha-D-glucosamine 1-phosphate(1-) in the intracellular. Acetyl-CoA:D-glucosamine-1-phosphate N-acetyltransferase (EC 2.3.1.157), encoded by glmU or MetaCyc_GJWR_1931_MONOMER.
- alpha-D-glucosamine 1-phosphate(1-) ⇌ 2-ammonio-2-deoxy-D-glucopyranose 6-phosphate(1-) in the intracellular. D-Glucosamine 1-phosphate 1,6-phosphomutase (EC 5.4.2.10, 5.4.2.2), encoded by glmM or MetaCyc_GJWR_1204_MONOMER.
- L-glutamine zwitterion + beta-D-fructofuranose 6-phosphate(2-) ⇌ 2-ammonio-2-deoxy-D-glucopyranose 6-phosphate(1-) + L-glutamate in the intracellular. L-glutamine:D-fructose-6-phosphate isomerase (deaminating) (EC 2.6.1.16), encoded by glmS or cobB or MetaCyc_GJWR_234_MONOMER.
- H2O + 2-ammonio-2-deoxy-D-glucopyranose 6-phosphate(1-) ⇌ NH4(+) + beta-D-fructofuranose 6-phosphate(2-) in the intracellular. D-glucosamine-6-phosphate aminohydrolase (ketol isomerizing) (EC 3.5.99.6), encoded by cobB or glmS.
- beta-D-fructofuranose 6-phosphate(2-) ⇌ alpha-D-glucose 6-phosphate(2-) in the intracellular. alpha-D-Glucose 6-phosphate ketol-isomerase (EC 5.3.1.9), encoded by pgiA or MetaCyc_GJWR_1962_MONOMER.
- H(+) + alpha-D-glucose 6-phosphate(2-) + ADP ⇌ ATP + alpha-D-glucose in the intracellular. ATP:alpha-D-glucose 6-phosphotransferase (EC 2.7.1.1, 2.7.1.2), encoded by PH_RS02770 or pfkC.
- an oligophosphate + alpha-D-glucose ⇌ an oligophosphate + alpha-D-glucose 6-phosphate(2-) in the intracellular. Polyphosphate:D-glucose 6-phosphotransferase (EC 2.7.1.63), encoded by PH_RS02770 or pfkC.
- H(+) + ADP + beta-D-fructofuranose 6-phosphate(2-) ⇌ beta-D-fructofuranose + ATP in the intracellular. ATP:D-fructose 6-phosphotransferase (EC 2.7.1.1, 2.7.1.4), encoded by PH_RS06895 or MetaCyc_GJWR_1460_MONOMER.
- beta-D-fructofuranose 6-phosphate(2-) ⇌ D-mannopyranose 6-phosphate(2-) in the intracellular. D-mannose-6-phosphate aldose-ketose-isomerase (EC 5.3.1.8), encoded by PH_RS04370 or MetaCyc_GJWR_918_MONOMER.
- alpha-D-mannose 1-phosphate(2-) ⇌ D-mannopyranose 6-phosphate(2-) in the intracellular. D-mannose 6-phosphate 1,6-phosphomutase (EC 5.4.2.8), encoded by glmM or MetaCyc_GJWR_917_MONOMER.
- H2O + UDP-N-acetyl-alpha-D-glucosamine(2-) ⇌ H(+) + UDP + N-acetyl-alpha-D-mannosamine in the intracellular. UDP-N-acetyl-D-glucosamine 2-epimerase (EC 3.2.1.-, 3.2.1.183, 5.1.3.14), encoded by wecB or MetaCyc_GJWR_1618_MONOMER.
- UDP-N-acetyl-alpha-D-glucosamine(2-) ⇌ UDP-N-acetyl-alpha-D-mannosamine in the intracellular. UDP-N-acetyl-D-glucosamine 2-epimerase (EC 5.1.3.14), encoded by wecB or MetaCyc_GJWR_1618_MONOMER.
- H2O + 2 NAD(+) + UDP-N-acetyl-alpha-D-mannosamine ⇌ 3 H(+) + 2 NADH(2-) + UDP-N-acetyl-alpha-D-mannosaminouronate in the intracellular. UDP-N-acetyl-D-mannosamine:NAD+ 1-oxidoreductase (EC 1.1.1.336), encoded by PH_RS07650.
- H(+) + GTP + alpha-D-mannose 1-phosphate(2-) ⇌ diphosphate(3-) + GDP-alpha-D-mannose in the intracellular. GTP:alpha-D-mannose-1-phosphate guanylyltransferase (EC 2.7.7.13), encoded by PH_RS04370 or PH_RS04815 or PH_RS08005 or MetaCyc_GJWR_918_MONOMER or MetaCyc_GJWR_1696_MONOMER.
- H(+) + GDP-alpha-D-mannose + phosphate ⇌ H(+) + GDP(2-) + alpha-D-mannose 1-phosphate(2-) in the intracellular. GDP:D-mannose-1-phosphate guanylyltransferase (EC 2.7.7.22), encoded by PH_RS04370 or PH_RS04815 or PH_RS08005 or MetaCyc_GJWR_918_MONOMER or MetaCyc_GJWR_1696_MONOMER.

Genes: pgiA, MetaCyc_GJWR_1962_MONOMER, glmM, MetaCyc_GJWR_917_MONOMER, PH_RS06895, MetaCyc_GJWR_1460_MONOMER, PH_RS04370, MetaCyc_GJWR_918_MONOMER, PH_RS04815, PH_RS08005, MetaCyc_GJWR_1696_MONOMER, PH_RS01700, PH_RS08210, MetaCyc_GJWR_357_MONOMER, MetaCyc_GJWR_1740_MONOMER, galT, MetaCyc_GJWR_341_MONOMER, PH_RS01645, glmS, cobB, MetaCyc_GJWR_234_MONOMER, glmU, MetaCyc_GJWR_1931_MONOMER, wecB, MetaCyc_GJWR_1618_MONOMER, MetaCyc_GJWR_1204_MONOMER, PH_RS07650, PH_RS02770, pfkC

Subsystem: Amino sugar and nucleotide sugar metabolism